One subsystem of C_beijerinckii_791 (DriesClose/Validation-PaRMMoSaHN), a genome-scale metabolic model of an organism or community that the file does not name: 5 reactions and 1 gene.

- H2O + GTP -> 2 H+ + Formate + 7,8-Dihydroneopterin 3'-triphosphate in the cytosol. GTP 7,8-8,9-dihydrolase (EC 3.5.4.16), encoded by HFBJIN_13255. KEGG R00424; MetaNetX MNXR100453.
- H2O + Formamidopyrimidine nucleoside triphosphate <-> H+ + Formate + 2,5-Diaminopyrimidine nucleoside triphosphate in the cytosol. formamidopyrimidine nucleoside triphosphate amidohydrolase (EC 3.5.4.16), encoded by HFBJIN_13255. MetaNetX MNXR105382.
- 2,5-Diaminopyrimidine nucleoside triphosphate <-> 2,5-Diamino-6-(5'-triphosphoryl-3',4'-trihydroxy-2'-oxopentyl)- amino-4-oxopyrimidine in the cytosol. 2,5-Diaminopyrimidine nucleoside triphosphate mutase (EC 3.5.4.16), encoded by HFBJIN_13255. KEGG R05048; MetaNetX MNXR105383.
- 2,5-Diamino-6-(5'-triphosphoryl-3',4'-trihydroxy-2'-oxopentyl)- amino-4-oxopyrimidine -> H2O + 7,8-Dihydroneopterin 3'-triphosphate in the cytosol. 2-Amino-4-hydroxy-6-(erythro-1,2,3-trihydroxypropyl) dihydropteridine triphosphate hydrolase (EC 3.5.4.16), encoded by HFBJIN_13255. KEGG R04639; MetaNetX MNXR105370.
- H2O + GTP -> H+ + Formamidopyrimidine nucleoside triphosphate in the cytosol. GTP 8,9-hydrolase (EC 3.5.4.16), encoded by HFBJIN_13255. MetaNetX MNXR105308.

Subsystem: preQ0 biosynthesis